pyrimidine deoxyribonucleosides salvage in an organism or community that the file does not name
Subsystem of output (mishakula-group/BioEMMA_article), a genome-scale metabolic model of an organism or community that the file does not name. It holds 11 reactions and 3 genes.

1. ATP:adenosine 5'-phosphotransferase, EC 2.7.1.74
   ATP + Adenosine => H+ + ADP + AMP  (cytosol)
   KEGG R00185; MetaNetX MNXR95456

2. ATP:thymidine 5'-phosphotransferase, EC 2.7.1.145, 2.7.1.21, 2.7.1.75
   ATP + Thymidine => H+ + ADP + dTMP  (cytosol)
   Genes: GJPNBCKF_01516
   KEGG R01567; MetaNetX MNXR104885

3. TMDSf, EC 2.1.1.45
   5-10-Methylenetetrahydrofolate + dUMP + FMNH2 <=> H+ + FMN + Tetrahydrofolate + dTMP  (cytosol)
   Genes: GJPNBCKF_00880

4. ATP:deoxycitidine 5'-phosphotransferase, EC 2.7.1.74
   ATP + Deoxycytidine => H+ + ADP + dCMP  (cytosol)
   KEGG R01666; MetaNetX MNXR95433

5. Cytidine aminohydrolase, EC 3.5.4.5, 3.5.4.14
   H2O + H+ + Cytidine => NH3 + Uridine  (cytosol)
   Genes: GJPNBCKF_02622
   KEGG R01878; MetaNetX MNXR97039

6. NTP:deoxycitidine 5'-phosphotransferase, EC 2.7.1.74
   NTP + Deoxycytidine => H+ + NDP + dCMP  (cytosol)
   KEGG R02321; MetaNetX MNXR107442

7. Deoxycytidine aminohydrolase, EC 3.5.4.5, 3.5.4.14
   H2O + H+ + Deoxycytidine => NH3 + Deoxyuridine  (cytosol)
   Genes: GJPNBCKF_02622
   KEGG R02485; MetaNetX MNXR97207

8. ATP:deoxyuridine 5'-phosphotransferase, EC 2.7.1.145, 2.7.1.21, 2.7.1.75
   ATP + Deoxyuridine => H+ + ADP + dUMP  (cytosol)
   Genes: GJPNBCKF_01516
   KEGG R02099; MetaNetX MNXR97817

9. 5,10-Methylenetetrahydrofolate:dUMP C-methyltransferase, EC 2.1.1.45
   5-10-Methylenetetrahydrofolate + dUMP => Dihydrofolate + dTMP  (cytosol)
   Genes: GJPNBCKF_00880
   KEGG R02101; MetaNetX MNXR104889

10. 5'-deoxy-5-fluorocytidine aminohydrolase, EC 3.5.4.5, 3.5.4.14
   H2O + H+ + 5'-Deoxy-5-fluorocytidine => NH3 + Doxifluridine  (cytosol)
   Genes: GJPNBCKF_02622
   KEGG R08221; MetaNetX MNXR111785

11. ATP:5-fluorodeoxyuridine 5'-phosphotransferase, EC 2.7.1.145, 2.7.1.21, 2.7.1.75
   ATP + Floxuridine => ADP + 5-Fluorodeoxyuridine monophosphate  (cytosol)
   Genes: GJPNBCKF_01516
   KEGG R08233; MetaNetX MNXR111793

Genes: GJPNBCKF_01516, GJPNBCKF_02622, GJPNBCKF_00880